Streptomycin biosynthesis - Marinobacter sp. NP-4(2019)
KEGG pathway manp00521
Organism: Marinobacter sp. NP-4(2019) (Prokaryotes > Bacteria > other Gammaproteobacteria > Marinobacter)
Derived from the reference map by orthology, which does not show that the pathway is active here.
Class: Metabolism > Biosynthesis of other secondary metabolites

Streptomycin is an aminocyclitol-aminoglycoside antibiotic produced by Streptomyces griseus. Streptomycin consists of aminocyclitol (streptidine), 6-deoxyhexose (streptose), and N-methyl-L-glucosamine moieties, which are formed by independent biosynthetic pathways. All of the moieties are derived from D-glucose. The streptidine moiety is synthesized via myo-inositol, which is then oxidized at C-1 and transaminated to give scyllo-inosamine. After phosphorylation, the compound is transamidinated by arginine. The same procedure is repeated at the C-3 position. The streptose moiety is made from D-glucose via a dTDP-glucose pathway. The exact biosynthetic route for the N-methyl-L-glucosamine moiety is unknown, though the biosynthetic gene cluster have been proposed.

dTDP-L-Rha biosynthesis, Glc-1P => dTDP-L-Rha (module M00793, complete in this genome):
Step 1: D-Glucose 1-phosphate => dTDP-glucose. dTTP + D-Glucose 1-phosphate <=> Diphosphate + dTDP-glucose (R02328, EC 2.7.7.24). Catalysed by glucose-1-phosphate thymidylyltransferase: rfbA (EHN06_13845).
Step 2: dTDP-glucose => dTDP-4-oxo-6-deoxy-D-glucose. dTDP-glucose <=> dTDP-4-oxo-6-deoxy-D-glucose + H2O (R06513, EC 4.2.1.46). Catalysed by dTDP-glucose 4,6-dehydratase: rfbB (EHN06_13855).
Step 3: dTDP-4-oxo-6-deoxy-D-glucose <=> dTDP-4-dehydro-beta-L-rhamnose (R06514, EC 5.1.3.13). Catalysed by dTDP-4-dehydrorhamnose 3,5-epimerase: rfbC (EHN06_13840).
Step 4: dTDP-4-dehydro-beta-L-rhamnose => dTDP-L-rhamnose. dTDP-L-rhamnose + NADP+ <=> dTDP-4-dehydro-beta-L-rhamnose + NADPH + H+ (R02777, EC 1.1.1.133). Catalysed by dTDP-4-dehydrorhamnose reductase: EHN06_05235, rfbD (EHN06_13850).

Further reactions:
  D-Glucose 1-phosphate <=> D-Glucose 6-phosphate (R08639, EC 5.4.2.2). Catalysed by phosphomannomutase / phosphoglucomutase: EHN06_18265.
  1D-myo-Inositol 3-phosphate => myo-Inositol. 1D-myo-Inositol 3-phosphate + H2O <=> myo-Inositol + Orthophosphate (R01187, EC 3.1.3.25). Catalysed by myo-inositol-1(or 4)-monophosphatase: EHN06_09195, EHN06_18015.
  D-Glucose => D-Glucose 6-phosphate. ATP + D-Glucose <=> ADP + D-Glucose 6-phosphate (R00299, EC 2.7.1.2). Catalysed by glucokinase: EHN06_12280.

Compounds on the reference map, across all species:
D-Glucose; D-Glucose 6-phosphate; D-Glucose 1-phosphate; myo-Inositol; Streptomycin; dTDP-4-dehydro-beta-L-rhamnose; 2,4,6/3,5-Pentahydroxycyclohexanone; dTDP-glucose; Streptidine 6-phosphate; Streptomycin 6-phosphate; 1-Amino-1-deoxy-scyllo-inositol; Dihydrostreptomycin 6-phosphate; 1-Amino-1-deoxy-scyllo-inositol 4-phosphate; 1-Guanidino-1-deoxy-scyllo-inositol 4-phosphate; 1D-1-Guanidino-3-amino-1,3-dideoxy-scyllo-inositol; dTDP-L-rhamnose; dTDP-L-dihydrostreptose; 1D-myo-Inositol 3-phosphate; 1-Guanidino-1-deoxy-scyllo-inositol; 1D-1-Guanidino-1-deoxy-3-dehydro-scyllo-inositol; O-(1->4)-alpha-L-Dihydrostreptosyl-streptidine 6-phosphate; NDP-N-methyl-L-glucosamine; N1-Amidinostreptamine 6-phosphate; dTDP-4-oxo-6-deoxy-D-glucose

Modules complete in this genome:
  dTDP-L-Rha biosynthesis, Glc-1P => dTDP-L-Rha (M00793)

Related pathways:
  Polyketide sugar unit biosynthesis
